One subsystem of AGORA2 Bacillus atrophaeus DJHJ8, a genome-scale metabolic model of Bacillus atrophaeus DJHJ8, version 2.01: 7 reactions and 6 genes.

1. Acetyl-L,L-diaminopimelate aminotransferase, EC 2.6.1.-
   2-Oxoglutarate + N6-Acetyl-LL-2,6-diaminoheptanedioate <-> N Acetyl L 2 amino 6 oxopimelate + L-glutamate  (cytosol)
   Genes: Bacillus_atrophaeus_DJHJ8__.RAST.CDS.948
   MetaNetX MNXR36038

2. N-acetyl-L,L-diaminopimelate deacetylase irreversible
   Water + N6-Acetyl-LL-2,6-diaminoheptanedioate -> LL-2,6-Diaminoheptanedioate + Acetate  (cytosol)
   Genes: Bacillus_atrophaeus_DJHJ8__.RAST.CDS.969

3. diaminopimelate epimerase, EC 5.1.1.7
   LL-2,6-Diaminoheptanedioate <-> meso-2,6-Diaminoheptanedioate  (cytosol)
   Genes: Bacillus_atrophaeus_DJHJ8__.RAST.CDS.1711
   MetaNetX MNXR1432

4. diaminopimelate decarboxylase, EC 4.1.1.20
   meso-2,6-Diaminoheptanedioate + proton -> Carbon dioxide + L-lysine  (cytosol)
   Genes: Bacillus_atrophaeus_DJHJ8__.RAST.CDS.2997
   MetaNetX MNXR1430

5. Lysine 2,3-aminomutase (EC 5.4.3.2)
   L-lysine <-> (3S)-3,6-Diaminohexanoate  (cytosol)
   Genes: Bacillus_atrophaeus_DJHJ8__.RAST.CDS.2789
   MetaNetX MNXR3345

6. lysine decarboxylase, EC 4.1.1.18
   proton + L-lysine -> 1,5-Diaminopentane + Carbon dioxide  (cytosol)
   Genes: Bacillus_atrophaeus_DJHJ8__.RAST.CDS.1018
   MetaNetX MNXR3346

7. L-2-Amino-6-oxopimelate conversion to 2,3,4,5-Tetrahydrodipicolinate (spontaneous)
   L-2-Amino-6-oxopimelate -> Water + proton + 2,3,4,5-Tetrahydrodipicolinate  (cytosol)
   MetaNetX MNXR15641

Subsystem: Lysine metabolism